Pathway: Metabolic pathways - Burkholderia thailandensis 2003015869 (part 3 of 10)
KEGG pathway btha01100
Organism: Burkholderia thailandensis 2003015869 (Prokaryotes > Bacteria > Betaproteobacteria > Burkholderia)
Genes are placed on KEGG's reference pathway by orthology. The organism may not use every step.

## Benzoate degradation, benzoate => catechol / methylbenzoate => methylcatechol (module M00551, complete in this genome)
Step 2: (1R,6S)-1,6-Dihydroxycyclohexa-2,4-diene-1-carboxylate <=> Catechol. (1R,6S)-1,6-Dihydroxycyclohexa-2,4-diene-1-carboxylate + NAD+ <=> Catechol + NADH + CO2 + H+ (R00813, EC 1.3.1.25). Catalysed by dihydroxycyclohexadiene carboxylate dehydrogenase: benD (DR62_5380).
Step 3: New starting compound: Toluate <=> cis-1,2-Dihydroxy-4-methylcyclohexa-3,5-diene-1-carboxylate. Toluate + Oxygen + NADH + H+ <=> cis-1,2-Dihydroxy-4-methylcyclohexa-3,5-diene-1-carboxylate + NAD+ (R05290, EC 1.14.12.-). Catalysed by benzoate/toluate 1,2-dioxygenase subunit alpha: DR62_5383; benzoate/toluate 1,2-dioxygenase subunit beta: DR62_5382; benzoate/toluate 1,2-dioxygenase reductase component: DR62_5381.
Step 4: cis-1,2-Dihydroxy-4-methylcyclohexa-3,5-diene-1-carboxylate <=> 4-Methylcatechol. cis-1,2-Dihydroxy-4-methylcyclohexa-3,5-diene-1-carboxylate + NAD+ <=> 4-Methylcatechol + CO2 + NADH + H+ (R05292, EC 1.3.1.67). Catalysed by dihydroxycyclohexadiene carboxylate dehydrogenase: benD.
Step 5: New starting compound: o-Toluate <=> 1,2-Dihydroxy-6-methylcyclohexa-3,5-dienecarboxylate. o-Toluate + Oxygen + NADH + H+ <=> 1,2-Dihydroxy-6-methylcyclohexa-3,5-dienecarboxylate + NAD+ (R05428, EC 1.14.12.-). Catalysed by benzoate/toluate 1,2-dioxygenase subunit alpha: DR62_5383; benzoate/toluate 1,2-dioxygenase subunit beta: DR62_5382; benzoate/toluate 1,2-dioxygenase reductase component: DR62_5381.
Step 6: 1,2-Dihydroxy-6-methylcyclohexa-3,5-dienecarboxylate <=> 2,3-Dihydroxytoluene. 1,2-Dihydroxy-6-methylcyclohexa-3,5-dienecarboxylate + NAD+ <=> 2,3-Dihydroxytoluene + NADH + CO2 + H+ (R05314, EC 1.3.1.68). Catalysed by dihydroxycyclohexadiene carboxylate dehydrogenase: benD.
Step 7: New starting compound: m-Methylbenzoate <=> 1,6-Dihydroxy-5-methylcyclohexa-2,4-dienecarboxylate. m-Methylbenzoate + NADH + Oxygen + H+ <=> 1,6-Dihydroxy-5-methylcyclohexa-2,4-dienecarboxylate + NAD+ (R05665, EC 1.14.12.-). Catalysed by benzoate/toluate 1,2-dioxygenase subunit alpha: DR62_5383; benzoate/toluate 1,2-dioxygenase subunit beta: DR62_5382; benzoate/toluate 1,2-dioxygenase reductase component: DR62_5381.
Step 8: 1,6-Dihydroxy-5-methylcyclohexa-2,4-dienecarboxylate <=> 2,3-Dihydroxytoluene. 1,6-Dihydroxy-5-methylcyclohexa-2,4-dienecarboxylate + NAD+ <=> 2,3-Dihydroxytoluene + CO2 + NADH + H+ (R05309, EC 1.3.1.-). Catalysed by dihydroxycyclohexadiene carboxylate dehydrogenase: benD.

## Ubiquinone biosynthesis, O2-independent, prokaryotes, chorismate (+ polyprenyl-PP) => ubiquinol (module M00989, complete in this genome)
Step 1: Chorismate <=> 4-Hydroxybenzoate. Reaction R01302 (DR62_2179), as in step 1 of module M00117.
Step 2: 4-Hydroxybenzoate + all-trans-Polyprenyl diphosphate <=> 4-Hydroxy-3-polyprenylbenzoate. Reaction R05000 (DR62_581), as in step 2 of module M00117.
Step 3: 4-Hydroxy-3-polyprenylbenzoate <=> 2-Polyprenylphenol. Reaction R04985 (DR62_335, DR62_803), as in step 3 of module M00117.
Step 4: 2-Polyprenylphenol <=> 2-Polyprenyl-6-hydroxyphenol. 2-Polyprenylphenol + Prephenate + Acceptor <=> 2-Polyprenyl-6-hydroxyphenol + Phenylpyruvate + CO2 + Reduced acceptor (R13439, EC 1.97.1.15). Catalysed by 2-(all-trans-polyprenyl)phenol 6-hydroxylase (prephenate) UbiU: DR62_50; 2-(all-trans-polyprenyl)phenol 6-hydroxylase (prephenate) UbiV: DR62_49.
Step 5: 2-Polyprenyl-6-hydroxyphenol <=> 2-Polyprenyl-6-methoxyphenol. Reaction R08769 (DR62_221), as in step 5 of module M00117.
Step 6: 2-Polyprenyl-6-methoxyphenol <=> 2-Methoxy-6-all-trans-polyprenyl-1,4-benzoquinol. 2-Polyprenyl-6-methoxyphenol + Prephenate + Acceptor <=> 2-Methoxy-6-all-trans-polyprenyl-1,4-benzoquinol + Phenylpyruvate + CO2 + Reduced acceptor (R13440, EC 1.97.1.15). Catalysed by 2-(all-trans-polyprenyl)phenol 6-hydroxylase (prephenate) UbiU: DR62_50; 2-(all-trans-polyprenyl)phenol 6-hydroxylase (prephenate) UbiV: DR62_49.
Step 7: 2-Methoxy-6-all-trans-polyprenyl-1,4-benzoquinol <=> 5-Methoxy-2-methyl-3-(all-trans-polyprenyl)benzene-1,4-diol. Reaction R09737 (DR62_1753), as in step 7 of module M00117.
Step 8: 5-Methoxy-2-methyl-3-(all-trans-polyprenyl)benzene-1,4-diol <=> 3-Demethylubiquinol. 5-Methoxy-2-methyl-3-(all-trans-polyprenyl)benzene-1,4-diol + Prephenate + Acceptor <=> 3-Demethylubiquinol + Phenylpyruvate + CO2 + Reduced acceptor (R13441, EC 1.97.1.15). Catalysed by 2-(all-trans-polyprenyl)phenol 6-hydroxylase (prephenate) UbiU: DR62_50; 2-(all-trans-polyprenyl)phenol 6-hydroxylase (prephenate) UbiV: DR62_49.
Step 9: 3-Demethylubiquinol <=> Ubiquinol. Reaction R12657 (DR62_221), as in step 9 of module M00117.

## PreQ1 biosynthesis, GTP => 7-Aminomethyl-7-deazaguanine (module M00988, complete in this genome)
Step 1: GTP <=> Formamidopyrimidine nucleoside triphosphate. Reaction R00428 (DR62_4929, DR62_5533), as in step 1 of module M00126.
Step 2: Formamidopyrimidine nucleoside triphosphate <=> 2,5-Diaminopyrimidine nucleoside triphosphate. Reaction R05046 (DR62_4929, DR62_5533), as in step 2 of module M00126.
Step 3: 2,5-Diaminopyrimidine nucleoside triphosphate <=> 2,5-Diamino-6-(5'-triphosphoryl-3',4'-trihydroxy-2'-oxopentyl)-amino-4-oxopyrimidine. Reaction R05048 (DR62_4929, DR62_5533), as in step 3 of module M00126.
Step 4: 2,5-Diamino-6-(5'-triphosphoryl-3',4'-trihydroxy-2'-oxopentyl)-amino-4-oxopyrimidine <=> 7,8-Dihydroneopterin 3'-triphosphate. Reaction R04639 (DR62_4929, DR62_5533), as in step 4 of module M00126.
Step 5: 7,8-Dihydroneopterin 3'-triphosphate <=> 6-Carboxy-5,6,7,8-tetrahydropterin. 7,8-Dihydroneopterin 3'-triphosphate + H2O <=> 6-Carboxy-5,6,7,8-tetrahydropterin + Acetaldehyde + Triphosphate (R09959, EC 4.1.2.50). Catalysed by 6-pyruvoyltetrahydropterin/6-carboxytetrahydropterin synthase: DR62_1332.
Step 6: 6-Carboxy-5,6,7,8-tetrahydropterin <=> 7-Carboxy-7-carbaguanine. 6-Carboxy-5,6,7,8-tetrahydropterin <=> 7-Carboxy-7-carbaguanine + Ammonia (R10002, EC 4.3.99.3). Catalysed by 7-carboxy-7-deazaguanine synthase: DR62_1331.
Step 7: 7-Carboxy-7-carbaguanine <=> 7-Cyano-7-carbaguanine. 2 ATP + Ammonia + 7-Carboxy-7-carbaguanine <=> 2 AMP + 2 Diphosphate + 7-Cyano-7-carbaguanine (R09978, EC 6.3.4.20). Catalysed by 7-cyano-7-deazaguanine synthase: DR62_1330.
Step 8: 7-Cyano-7-carbaguanine <=> 7-Aminomethyl-7-carbaguanine. 7-Aminomethyl-7-carbaguanine + 2 NADP+ <=> 7-Cyano-7-carbaguanine + 2 NADPH + 2 H+ (R07605, EC 1.7.1.13). Catalysed by 7-cyano-7-deazaguanine reductase: DR62_1748.

## Shikimate pathway, phosphoenolpyruvate + erythrose-4P => chorismate (module M00022, complete in this genome)
Step 1: Phosphoenolpyruvate + D-Erythrose 4-phosphate <=> 2-Dehydro-3-deoxy-D-arabino-heptonate 7-phosphate. Phosphoenolpyruvate + D-Erythrose 4-phosphate + H2O <=> 2-Dehydro-3-deoxy-D-arabino-heptonate 7-phosphate + Orthophosphate (R01826, EC 2.5.1.54). Catalysed by 3-deoxy-7-phosphoheptulonate synthase: DR62_3844, DR62_572.
Step 2: 2-Dehydro-3-deoxy-D-arabino-heptonate 7-phosphate <=> 3-Dehydroquinate. 2-Dehydro-3-deoxy-D-arabino-heptonate 7-phosphate <=> 3-Dehydroquinate + Orthophosphate (R03083, EC 4.2.3.4). Catalysed by 3-dehydroquinate synthase: DR62_927.
Step 3: 3-Dehydroquinate <=> 3-Dehydroshikimate. 3-Dehydroquinate <=> 3-Dehydroshikimate + H2O (R03084, EC 4.2.1.10). Catalysed by 3-dehydroquinate dehydratase II: DR62_4578, DR62_700.
Step 4: 3-Dehydroshikimate <=> Shikimate. Shikimate + NADP+ <=> 3-Dehydroshikimate + NADPH + H+ (R02413, EC 1.1.1.25). Catalysed by shikimate dehydrogenase: aroE (DR62_694).
Step 5: Shikimate <=> Shikimate 3-phosphate. ATP + Shikimate <=> ADP + Shikimate 3-phosphate (R02412, EC 2.7.1.71). Catalysed by shikimate kinase: DR62_928.
Step 6: Shikimate 3-phosphate <=> 5-O-(1-Carboxyvinyl)-3-phosphoshikimate. Phosphoenolpyruvate + Shikimate 3-phosphate <=> Orthophosphate + 5-O-(1-Carboxyvinyl)-3-phosphoshikimate (R03460, EC 2.5.1.19). Catalysed by 3-phosphoshikimate 1-carboxyvinyltransferase: DR62_215.
Step 7: 5-O-(1-Carboxyvinyl)-3-phosphoshikimate <=> Chorismate. 5-O-(1-Carboxyvinyl)-3-phosphoshikimate <=> Chorismate + Orthophosphate (R01714, EC 4.2.3.5). Catalysed by chorismate synthase: DR62_2630.

## Betaine degradation, bacteria, betaine => pyruvate (module M00975, complete in this genome)
Step 1: Betaine <=> N,N-Dimethylglycine. Betaine + NADH + H+ + Oxygen <=> N,N-Dimethylglycine + NAD+ + Formaldehyde + H2O (R13016, EC 1.14.13.251). Catalysed by glycine betaine monooxygenase A: DR62_4319; glycine betaine monooxygenase B: DR62_4318.
Step 2: N,N-Dimethylglycine <=> Sarcosine. N,N-Dimethylglycine + 2 Oxidized ferredoxin + H2O <=> Sarcosine + Formaldehyde + 2 Reduced ferredoxin + 2 H+ (R13028, EC 1.5.7.3). Catalysed by N,N-dimethylglycine/sarcosine dehydrogenase: DR62_4323; N,N-dimethylglycine/sarcosine dehydrogenase ferredoxin subunit: DR62_4322; N,N-dimethylglycine/sarcosine catabolism electron transfer flavoprotein subunit alpha: DR62_4321; N,N-dimethylglycine/sarcosine catabolism electron transfer flavoprotein subunit beta: DR62_4320.
Step 3: Sarcosine <=> Glycine. Sarcosine + H2O + Oxygen <=> Glycine + Formaldehyde + Hydrogen peroxide (R00610, EC 1.5.3.1). Catalysed by sarcosine oxidase, subunit alpha: DR62_3911; sarcosine oxidase, subunit beta: DR62_3913; sarcosine oxidase, subunit delta: DR62_3912; sarcosine oxidase, subunit gamma: DR62_3910. Alternatively: Sarcosine + Tetrahydrofolate + Oxygen <=> Glycine + 5,10-Methylenetetrahydrofolate + Hydrogen peroxide (R12967, EC 1.5.3.24). Catalysed by sarcosine oxidase, subunit alpha: DR62_3911; sarcosine oxidase, subunit beta: DR62_3913; sarcosine oxidase, subunit delta: DR62_3912; sarcosine oxidase, subunit gamma: DR62_3910. Alternatively: Sarcosine + 2 Oxidized ferredoxin + H2O <=> Glycine + Formaldehyde + 2 Reduced ferredoxin + 2 H+ (R13029, EC 1.5.7.3). Catalysed by N,N-dimethylglycine/sarcosine dehydrogenase: DR62_4323; N,N-dimethylglycine/sarcosine dehydrogenase ferredoxin subunit: DR62_4322; N,N-dimethylglycine/sarcosine catabolism electron transfer flavoprotein subunit alpha: DR62_4321; N,N-dimethylglycine/sarcosine catabolism electron transfer flavoprotein subunit beta: DR62_4320.
Step 4: Glycine <=> L-Serine. 5,10-Methylenetetrahydrofolate + Glycine + H2O <=> Tetrahydrofolate + L-Serine (R00945, EC 2.1.2.1). Catalysed by glycine hydroxymethyltransferase: glyA (DR62_4326), glyA (DR62_483).
Step 5: L-Serine <=> Pyruvate. L-Serine <=> Pyruvate + Ammonia (R00220, EC 4.3.1.17, 4.3.1.19). Catalysed by L-serine dehydratase: DR62_1120, DR62_3914; threonine dehydratase: DR62_1749, DR62_3145, DR62_3827.

## UDP-MurNAc biosynthesis, Fru-6P => UDP-MurNAc (module M00995, complete in this genome)
Step 1: D-Fructose 6-phosphate <=> D-Glucosamine 6-phosphate. L-Glutamine + D-Fructose 6-phosphate <=> L-Glutamate + D-Glucosamine 6-phosphate (R00768, EC 2.6.1.16). Catalysed by glutamine---fructose-6-phosphate transaminase (isomerizing): DR62_1485, DR62_1642, DR62_5266.
Step 2: D-Glucosamine 6-phosphate <=> alpha-D-Glucosamine 1-phosphate. alpha-D-Glucosamine 1-phosphate <=> D-Glucosamine 6-phosphate (R02060, EC 5.4.2.10). Catalysed by phosphoglucosamine mutase: glmM (DR62_2470).
Step 3: alpha-D-Glucosamine 1-phosphate <=> N-Acetyl-alpha-D-glucosamine 1-phosphate. Acetyl-CoA + alpha-D-Glucosamine 1-phosphate <=> CoA + N-Acetyl-alpha-D-glucosamine 1-phosphate (R05332, EC 2.3.1.157). Catalysed by bifunctional UDP-N-acetylglucosamine pyrophosphorylase / glucosamine-1-phosphate N-acetyltransferase: DR62_1486.
Step 4: N-Acetyl-alpha-D-glucosamine 1-phosphate <=> UDP-N-acetyl-alpha-D-glucosamine. UTP + N-Acetyl-alpha-D-glucosamine 1-phosphate <=> Diphosphate + UDP-N-acetyl-alpha-D-glucosamine (R00416, EC 2.7.7.23). Catalysed by bifunctional UDP-N-acetylglucosamine pyrophosphorylase / glucosamine-1-phosphate N-acetyltransferase: DR62_1486.
Step 5: UDP-N-acetyl-alpha-D-glucosamine <=> UDP-N-acetyl-3-(1-carboxyvinyl)-D-glucosamine. Phosphoenolpyruvate + UDP-N-acetyl-alpha-D-glucosamine <=> UDP-N-acetyl-3-(1-carboxyvinyl)-D-glucosamine + Orthophosphate (R00660, EC 2.5.1.7). Catalysed by UDP-N-acetylglucosamine 1-carboxyvinyltransferase: DR62_3588, DR62_899.
Step 6: UDP-N-acetyl-3-(1-carboxyvinyl)-D-glucosamine <=> UDP-N-acetylmuramate. UDP-N-acetylmuramate + NAD+ <=> UDP-N-acetyl-3-(1-carboxyvinyl)-D-glucosamine + NADH + H+ (R03191, EC 1.3.1.98). Catalysed by UDP-N-acetylmuramate dehydrogenase: DR62_1929. Alternatively: UDP-N-acetylmuramate + NADP+ <=> UDP-N-acetyl-3-(1-carboxyvinyl)-D-glucosamine + NADPH + H+ (R03192, EC 1.3.1.98). Catalysed by UDP-N-acetylmuramate dehydrogenase: DR62_1929.

## Tryptophan biosynthesis, chorismate => tryptophan (module M00023, complete in this genome)
Step 1: Chorismate <=> Anthranilate. Chorismate + Ammonia <=> Anthranilate + Pyruvate + H2O (R00985, EC 4.1.3.27). Catalysed by anthranilate synthase component I: DR62_778; anthranilate synthase component II: DR62_779. Alternatively: Chorismate + L-Glutamine <=> Anthranilate + Pyruvate + L-Glutamate (R00986, EC 4.1.3.27). Catalysed by anthranilate synthase component I: DR62_778; anthranilate synthase component II: DR62_779.
Step 2: Anthranilate <=> N-(5-Phospho-D-ribosyl)anthranilate. N-(5-Phospho-D-ribosyl)anthranilate + Diphosphate <=> Anthranilate + 5-Phospho-alpha-D-ribose 1-diphosphate (R01073, EC 2.4.2.18). Catalysed by anthranilate phosphoribosyltransferase: trpD (DR62_780).
Step 3: N-(5-Phospho-D-ribosyl)anthranilate <=> 1-(2-Carboxyphenylamino)-1-deoxy-D-ribulose 5-phosphate (R03509, EC 5.3.1.24). Catalysed by phosphoribosylanthranilate isomerase: DR62_5634.
Step 4: 1-(2-Carboxyphenylamino)-1-deoxy-D-ribulose 5-phosphate <=> Indoleglycerol phosphate. 1-(2-Carboxyphenylamino)-1-deoxy-D-ribulose 5-phosphate <=> Indoleglycerol phosphate + CO2 + H2O (R03508, EC 4.1.1.48). Catalysed by indole-3-glycerol phosphate synthase: trpC (DR62_781).
Step 5: Indoleglycerol phosphate <=> L-Tryptophan. L-Serine + Indoleglycerol phosphate <=> L-Tryptophan + D-Glyceraldehyde 3-phosphate + H2O (R02722, EC 4.2.1.20). Catalysed by tryptophan synthase alpha chain: DR62_5637; tryptophan synthase beta chain: DR62_5635.

## Ornithine biosynthesis, glutamate => ornithine (module M00028, complete in this genome)
Step 1: L-Glutamate <=> N-Acetyl-L-glutamate. Acetyl-CoA + L-Glutamate <=> CoA + N-Acetyl-L-glutamate (R00259, EC 2.3.1.1). Catalysed by glutamate N-acetyltransferase / amino-acid N-acetyltransferase: argJ (DR62_735); amino-acid N-acetyltransferase: DR62_1.
Step 2: N-Acetyl-L-glutamate <=> N-Acetyl-L-glutamate 5-phosphate. ATP + N-Acetyl-L-glutamate <=> ADP + N-Acetyl-L-glutamate 5-phosphate (R02649, EC 2.7.2.8). Catalysed by acetylglutamate kinase: DR62_1353.
Step 3: N-Acetyl-L-glutamate 5-phosphate <=> N-Acetyl-L-glutamate 5-semialdehyde. N-Acetyl-L-glutamate 5-semialdehyde + Orthophosphate + NADP+ <=> N-Acetyl-L-glutamate 5-phosphate + NADPH + H+ (R03443, EC 1.2.1.38). Catalysed by N-acetyl-gamma-glutamyl-phosphate reductase: DR62_1020.
Step 4: N-Acetyl-L-glutamate 5-semialdehyde <=> N-Acetylornithine. N-Acetylornithine + 2-Oxoglutarate <=> N-Acetyl-L-glutamate 5-semialdehyde + L-Glutamate (R02283, EC 2.6.1.11). Catalysed by acetylornithine/N-succinyldiaminopimelate aminotransferase: argD.
Step 5: N-Acetylornithine <=> L-Ornithine. N-Acetylornithine + H2O <=> Acetate + L-Ornithine (R00669, EC 3.5.1.16). Catalysed by acetylornithine deacetylase: DR62_3144. Alternatively: N-Acetylornithine + L-Glutamate <=> L-Ornithine + N-Acetyl-L-glutamate (R02282, EC 2.3.1.35). Catalysed by glutamate N-acetyltransferase / amino-acid N-acetyltransferase: argJ.

## Glyoxylate cycle (module M00012, complete in this genome)
Step 1: Acetyl-CoA + Oxaloacetate <=> Citrate. Reaction R00351 (DR62_1950, DR62_3600, gltA, DR62_4707), as in step 1 of module M00009.
Step 2: Citrate <=> cis-Aconitate. Reaction R01325 (acnA), as in step 2 of module M00009.
Step 3: cis-Aconitate <=> Isocitrate. Reaction R01900 (acnA), as in step 2 of module M00009.
Step 4: Isocitrate <=> Glyoxylate. Isocitrate <=> Succinate + Glyoxylate (R00479, EC 4.1.3.1). Catalysed by isocitrate/methylisocitrate lyase: DR62_3231.
Step 5: Acetyl-CoA + Glyoxylate <=> (S)-Malate. (S)-Malate + CoA <=> Acetyl-CoA + H2O + Glyoxylate (R00472, EC 2.3.3.9). Catalysed by malate synthase: DR62_3235, DR62_4581.
Step 6: (S)-Malate <=> Oxaloacetate. Reaction R00342 (DR62_4064, DR62_5614), as in step 10 of module M00009.

## Threonine biosynthesis, aspartate => homoserine => threonine (module M00018, complete in this genome)
Step 1: L-Aspartate <=> 4-Phospho-L-aspartate. Reaction R00480 (DR62_3284), as in step 1 of module M00016.
Step 2: 4-Phospho-L-aspartate <=> L-Aspartate 4-semialdehyde. Reaction R02291 (DR62_5631), as in step 2 of module M00016.
Step 3: L-Aspartate 4-semialdehyde <=> L-Homoserine. L-Homoserine + NAD+ <=> L-Aspartate 4-semialdehyde + NADH + H+ (R01773, EC 1.1.1.3). Catalysed by homoserine dehydrogenase: DR62_3038. Alternatively: L-Homoserine + NADP+ <=> L-Aspartate 4-semialdehyde + NADPH + H+ (R01775, EC 1.1.1.3). Catalysed by homoserine dehydrogenase: DR62_3038.
Step 4: L-Homoserine <=> O-Phospho-L-homoserine. ATP + L-Homoserine <=> ADP + O-Phospho-L-homoserine (R01771, EC 2.7.1.39). Catalysed by homoserine kinase type II: DR62_5519.
Step 5: O-Phospho-L-homoserine <=> L-Threonine. O-Phospho-L-homoserine + H2O <=> L-Threonine + Orthophosphate (R01466, EC 4.2.3.1). Catalysed by threonine synthase: DR62_3037.

## Pyrimidine deoxyribonucleotide biosynthesis, UDP => dTTP (module M00938, complete in this genome)
Step 1: UDP <=> dUDP. Reaction R02018 (DR62_4392, DR62_4831, DR62_710, DR62_709), as in step 7 of module M00053.
Step 2: dUDP <=> dUTP. Reaction R02331 (DR62_3005), as in step 8 of module M00053.
Step 3: dUTP <=> dUMP. dUTP + H2O <=> dUMP + Diphosphate (R02100, EC 3.6.1.23). Catalysed by dUTP diphosphatase: DR62_1964.
Step 4: dUMP <=> dTMP. dUMP + 5,10-Methylenetetrahydrofolate <=> Dihydrofolate + dTMP (R02101, EC 2.1.1.45). Catalysed by thymidylate synthase: thyA (DR62_171), DR62_3664.
Step 5: dTMP <=> dTDP. ATP + dTMP <=> ADP + dTDP (R02094, EC 2.7.4.9). Catalysed by dTMP kinase: tmk (DR62_3079).
Step 6: dTDP <=> dTTP. ATP + dTDP <=> ADP + dTTP (R02093, EC 2.7.4.6). Catalysed by nucleoside-diphosphate kinase: DR62_3005.

## Adenine ribonucleotide degradation, AMP => Urate (module M00958, complete in this genome)
Step 1: AMP <=> IMP. Reaction R00181. No gene is listed for this step.
Step 2: IMP <=> Inosine. IMP + H2O <=> Inosine + Orthophosphate (R01126, EC 3.1.3.5). Catalysed by 5'/3'-nucleotidase: DR62_3013.
Step 3: From the substrate of step 1: AMP <=> Adenosine. AMP + H2O <=> Adenosine + Orthophosphate (R00183, EC 3.1.3.5). Catalysed by 5'/3'-nucleotidase: DR62_3013.
Step 4: Adenosine <=> Inosine. Adenosine + H2O <=> Inosine + Ammonia (R01560, EC 3.5.4.4). Catalysed by purine-nucleoside/S-methyl-5'-thioadenosine phosphorylase / adenosine deaminase: DR62_2982.
Step 5: Inosine <=> Hypoxanthine. Inosine + Orthophosphate <=> Hypoxanthine + alpha-D-Ribose 1-phosphate (R01863, EC 2.4.2.1). Catalysed by purine-nucleoside/S-methyl-5'-thioadenosine phosphorylase / adenosine deaminase: DR62_2982.
Step 6: Hypoxanthine <=> Xanthine. Hypoxanthine + NAD+ + H2O <=> Xanthine + NADH + H+ (R01768, EC 1.17.1.4). Catalysed by xanthine dehydrogenase small subunit: DR62_453; xanthine dehydrogenase large subunit: DR62_452.
Step 7: Xanthine <=> Urate. Xanthine + NAD+ + H2O <=> Urate + NADH + H+ (R02103, EC 1.17.1.4). Catalysed by xanthine dehydrogenase small subunit: DR62_453; xanthine dehydrogenase large subunit: DR62_452.

## Guanine ribonucleotide biosynthesis, IMP => GDP,GTP (module M00050, complete in this genome)
Step 1: IMP <=> Xanthosine 5'-phosphate. IMP + NAD+ + H2O <=> Xanthosine 5'-phosphate + NADH + H+ (R01130, EC 1.1.1.205). Catalysed by IMP dehydrogenase: DR62_3173.
Step 2: Xanthosine 5'-phosphate <=> GMP. ATP + Xanthosine 5'-phosphate + Ammonia <=> AMP + Diphosphate + GMP (R01230, EC 6.3.5.2). Catalysed by GMP synthase (glutamine-hydrolysing): DR62_1187, guaA (DR62_3171). Alternatively: ATP + Xanthosine 5'-phosphate + L-Glutamine + H2O <=> AMP + Diphosphate + GMP + L-Glutamate (R01231, EC 6.3.5.2). Catalysed by GMP synthase (glutamine-hydrolysing): DR62_1187, guaA.
Step 3: GMP <=> GDP. ATP + GMP <=> ADP + GDP (R00332, EC 2.7.4.8). Catalysed by guanylate kinase: DR62_265.
Step 4: GDP <=> GTP. ATP + GDP <=> ADP + GTP (R00330, EC 2.7.4.6). Catalysed by nucleoside-diphosphate kinase: DR62_3005.

## Pyrimidine ribonucleotide biosynthesis, UMP => UDP/UTP,CDP/CTP (module M00052, complete in this genome)
Step 1: UMP <=> UDP. ATP + UMP <=> ADP + UDP (R00158, EC 2.7.4.22). Catalysed by uridylate kinase: DR62_3200.
Step 2: UDP <=> UTP. ATP + UDP <=> ADP + UTP (R00156, EC 2.7.4.6). Catalysed by nucleoside-diphosphate kinase: DR62_3005.
Step 3: UTP <=> CTP. ATP + UTP + Ammonia <=> ADP + Orthophosphate + CTP (R00571, EC 6.3.4.2). Catalysed by CTP synthase: pyrG (DR62_3317). Alternatively: ATP + UTP + L-Glutamine + H2O <=> ADP + Orthophosphate + CTP + L-Glutamate (R00573, EC 6.3.4.2). Catalysed by CTP synthase: pyrG.
Step 4: CTP <=> CDP. ATP + CDP <=> ADP + CTP (R00570, EC 2.7.4.6). Catalysed by nucleoside-diphosphate kinase: DR62_3005.

## Tyrosine degradation, tyrosine => homogentisate (module M00044, complete in this genome)
Step 1: L-Tyrosine <=> 3-(4-Hydroxyphenyl)pyruvate. L-Tyrosine + 2-Oxoglutarate <=> 3-(4-Hydroxyphenyl)pyruvate + L-Glutamate (R00734, EC 2.6.1.57, 2.6.1.9). Catalysed by histidinol-phosphate aminotransferase: DR62_1665, DR62_896; aromatic-amino-acid transaminase: DR62_4040, DR62_4551, DR62_4798.
Step 2: 3-(4-Hydroxyphenyl)pyruvate <=> Homogentisate. 3-(4-Hydroxyphenyl)pyruvate + Oxygen <=> Homogentisate + CO2 (R02521, EC 1.13.11.27). Catalysed by 4-hydroxyphenylpyruvate dioxygenase: DR62_1013, DR62_3743.
Step 3: Homogentisate <=> 4-Maleylacetoacetate. Homogentisate + Oxygen <=> 4-Maleylacetoacetate (R02519, EC 1.13.11.5). Catalysed by homogentisate 1,2-dioxygenase: DR62_464.
Step 4: 4-Maleylacetoacetate <=> 4-Fumarylacetoacetate (R03181, EC 5.2.1.2). Catalysed by maleylacetoacetate isomerase: DR62_1660.
Step 5: 4-Fumarylacetoacetate <=> Acetoacetate + Fumarate. Acetoacetate + Fumarate <=> 4-Fumarylacetoacetate + H2O (R01364, EC 3.7.1.2). Catalysed by fumarylacetoacetase: DR62_463; fumarylacetoacetate (FAA) hydrolase: DR62_1556.

## Histidine degradation, histidine => N-formiminoglutamate => glutamate (module M00045, complete in this genome)
Step 1: L-Histidine <=> Urocanate. L-Histidine <=> Urocanate + Ammonia (R01168, EC 4.3.1.3). Catalysed by histidine ammonia-lyase: DR62_33.
Step 2: Urocanate <=> 4-Imidazolone-5-propanoate. 4-Imidazolone-5-propanoate <=> Urocanate + H2O (R02914, EC 4.2.1.49). Catalysed by urocanate hydratase: DR62_31.
Step 3: 4-Imidazolone-5-propanoate <=> N-Formimino-L-glutamate. 4-Imidazolone-5-propanoate + H2O <=> N-Formimino-L-glutamate (R02288, EC 3.5.2.7). Catalysed by imidazolonepropionase: DR62_29.
Step 4: N-Formimino-L-glutamate <=> N-Formyl-L-glutamate. N-Formimino-L-glutamate + H2O <=> N-Formyl-L-glutamate + Ammonia (R02286, EC 3.5.3.13). Catalysed by formimidoylglutamate deiminase: DR62_28.
Step 5: N-Formyl-L-glutamate <=> L-Glutamate. N-Formyl-L-glutamate + H2O <=> Formate + L-Glutamate (R00525, EC 3.5.1.68). Catalysed by N-formylglutamate deformylase: DR62_27.

## Pantothenate biosynthesis, valine/L-aspartate => pantothenate (module M00119, complete in this genome)
Step 1: L-Valine <=> 3-Methyl-2-oxobutanoic acid. Reaction R01214 (DR62_1855, DR62_5487), as in step 5 of module M00019.
Step 2: 3-Methyl-2-oxobutanoic acid <=> 2-Dehydropantoate. 5,10-Methylenetetrahydrofolate + 3-Methyl-2-oxobutanoic acid + H2O <=> Tetrahydrofolate + 2-Dehydropantoate (R01226, EC 2.1.2.11). Catalysed by 3-methyl-2-oxobutanoate hydroxymethyltransferase: panB (DR62_556).
Step 3: 2-Dehydropantoate <=> (R)-Pantoate. (R)-Pantoate + NADP+ <=> 2-Dehydropantoate + NADPH + H+ (R02472, EC 1.1.1.169). Catalysed by 2-dehydropantoate 2-reductase: DR62_1905, DR62_1946, DR62_3118.
Step 4: New starting compound: L-Aspartate <=> beta-Alanine. L-Aspartate <=> beta-Alanine + CO2 (R00489, EC 4.1.1.11). Catalysed by aspartate 1-decarboxylase: DR62_2059.
Step 5: (R)-Pantoate + beta-Alanine <=> Pantothenate. ATP + (R)-Pantoate + beta-Alanine <=> AMP + Diphosphate + Pantothenate (R02473, EC 6.3.2.1). Catalysed by pantoate--beta-alanine ligase: DR62_2060.

## Coenzyme A biosynthesis, pantothenate => CoA (module M00120, complete in this genome)
Step 1: Pantothenate <=> D-4'-Phosphopantothenate. ATP + Pantothenate <=> ADP + D-4'-Phosphopantothenate (R03018, EC 2.7.1.33). Catalysed by type III pantothenate kinase: DR62_1563.
Step 2: D-4'-Phosphopantothenate <=> (R)-4'-Phosphopantothenoyl-L-cysteine. CTP + D-4'-Phosphopantothenate + L-Cysteine <=> CMP + Diphosphate + (R)-4'-Phosphopantothenoyl-L-cysteine (R04231, EC 6.3.2.5). Catalysed by phosphopantothenoylcysteine decarboxylase / phosphopantothenate---cysteine ligase: DR62_1965.
Step 3: (R)-4'-Phosphopantothenoyl-L-cysteine <=> Pantetheine 4'-phosphate. (R)-4'-Phosphopantothenoyl-L-cysteine <=> Pantetheine 4'-phosphate + CO2 (R03269, EC 4.1.1.36). Catalysed by phosphopantothenoylcysteine decarboxylase / phosphopantothenate---cysteine ligase: DR62_1965.
Step 4: Pantetheine 4'-phosphate <=> Dephospho-CoA. ATP + Pantetheine 4'-phosphate <=> Diphosphate + Dephospho-CoA (R03035, EC 2.7.7.3). Catalysed by pantetheine-phosphate adenylyltransferase: DR62_1663.
Step 5: Dephospho-CoA <=> CoA. ATP + Dephospho-CoA <=> ADP + CoA (R00130, EC 2.7.1.24). Catalysed by dephospho-CoA kinase: DR62_730.

## Biotin biosynthesis, pimeloyl-ACP/CoA => biotin (module M00123, complete in this genome)
Step 1: Pimeloyl-[acyl-carrier protein] <=> 8-Amino-7-oxononanoate. Pimeloyl-[acyl-carrier protein] + L-Alanine <=> 8-Amino-7-oxononanoate + Acyl-carrier protein + CO2 (R10124, EC 2.3.1.47). Catalysed by 8-amino-7-oxononanoate synthase: DR62_1533.
Step 2: New starting compound: Pimeloyl-CoA <=> 8-Amino-7-oxononanoate. Pimeloyl-CoA + L-Alanine <=> 8-Amino-7-oxononanoate + CoA + CO2 (R03210, EC 2.3.1.47). Catalysed by 8-amino-7-oxononanoate synthase: DR62_1533.
Step 3: 8-Amino-7-oxononanoate <=> 7,8-Diaminononanoate. S-Adenosyl-L-methionine + 8-Amino-7-oxononanoate <=> S-Adenosyl-4-methylthio-2-oxobutanoate + 7,8-Diaminononanoate (R03231, EC 2.6.1.62). Catalysed by adenosylmethionine---8-amino-7-oxononanoate aminotransferase: DR62_1534.
Step 4: 7,8-Diaminononanoate <=> Dethiobiotin. ATP + 7,8-Diaminononanoate + CO2 <=> ADP + Orthophosphate + Dethiobiotin (R03182, EC 6.3.3.3). Catalysed by dethiobiotin synthetase: DR62_1532.
Step 5: Dethiobiotin <=> Biotin. Dethiobiotin + Sulfur donor + 2 S-Adenosyl-L-methionine + 2 e- + 2 H+ <=> Biotin + 2 L-Methionine + 2 5'-Deoxyadenosine (R01078, EC 2.8.1.6). Catalysed by biotin synthase: DR62_1531.

## Homoprotocatechuate degradation, homoprotocatechuate => 2-oxohept-3-enedioate (module M00533, complete in this genome)
Step 1: 3,4-Dihydroxyphenylacetate <=> 2-Hydroxy-5-carboxymethylmuconate semialdehyde. 3,4-Dihydroxyphenylacetate + Oxygen <=> 2-Hydroxy-5-carboxymethylmuconate semialdehyde (R03303, EC 1.13.11.15). Catalysed by 3,4-dihydroxyphenylacetate 2,3-dioxygenase: DR62_4180.
Step 2: 2-Hydroxy-5-carboxymethylmuconate semialdehyde <=> 5-Carboxymethyl-2-hydroxymuconate. 2-Hydroxy-5-carboxymethylmuconate semialdehyde + NAD+ + H2O <=> 5-Carboxymethyl-2-hydroxymuconate + NADH + H+ (R04418, EC 1.2.1.60). Catalysed by 5-carboxymethyl-2-hydroxymuconic-semialdehyde dehydrogenase: DR62_4181.
Step 3: 5-Carboxymethyl-2-hydroxymuconate <=> 5-Carboxy-2-oxohept-3-enedioate (R04379, EC 5.3.3.10). Catalysed by 5-carboxymethyl-2-hydroxymuconate isomerase: DR62_4179.
Step 4: 5-Carboxy-2-oxohept-3-enedioate <=> 2-Hydroxyhepta-2,4-dienedioate. 5-Carboxy-2-oxohept-3-enedioate <=> 2-Hydroxyhepta-2,4-dienedioate + CO2 (R04380, EC 4.1.1.68). Catalysed by 5-oxopent-3-ene-1,2,5-tricarboxylate decarboxylase / 2-hydroxyhepta-2,4-diene-1,7-dioate isomerase: DR62_4182, DR62_4183.
Step 5: 2-Hydroxyhepta-2,4-dienedioate <=> 2-Oxohept-3-enedioate. 2-Oxohept-3-enedioate <=> 2-Hydroxyhepta-2,4-dienedioate (R04134, EC 5.3.3.-). Catalysed by 5-oxopent-3-ene-1,2,5-tricarboxylate decarboxylase / 2-hydroxyhepta-2,4-diene-1,7-dioate isomerase: DR62_4182, DR62_4183.

## Galactonate degradation, De Ley-Doudoroff pathway, galactonate => glycerate-3P (module M00552, complete in this genome)
Step 1: D-Galactonate <=> 2-Dehydro-3-deoxy-D-galactonate. D-Galactonate <=> 2-Dehydro-3-deoxy-D-galactonate + H2O (R03033, EC 4.2.1.6). Catalysed by galactonate dehydratase: DR62_1809.
Step 2: 2-Dehydro-3-deoxy-D-galactonate <=> 2-Dehydro-3-deoxy-6-phospho-D-galactonate. ATP + 2-Dehydro-3-deoxy-D-galactonate <=> ADP + 2-Dehydro-3-deoxy-6-phospho-D-galactonate (R03387, EC 2.7.1.58). Catalysed by 2-dehydro-3-deoxygalactonokinase: DR62_689.
Step 3: 2-Dehydro-3-deoxy-6-phospho-D-galactonate <=> D-Glyceraldehyde 3-phosphate. 2-Dehydro-3-deoxy-6-phospho-D-galactonate <=> Pyruvate + D-Glyceraldehyde 3-phosphate (R01064, EC 4.1.2.21). Catalysed by 2-dehydro-3-deoxyphosphogalactonate aldolase: DR62_688.
Step 4: D-Glyceraldehyde 3-phosphate <=> 3-Phospho-D-glyceroyl phosphate. Reaction R01061 (gapA), as in step 6 of module M00001.
Step 5: 3-Phospho-D-glyceroyl phosphate <=> 3-Phospho-D-glycerate. Reaction R01512 (DR62_1858), as in step 7 of module M00001.

## Arginine succinyltransferase pathway, arginine => glutamate (module M00879, complete in this genome)
Step 1: L-Arginine <=> N2-Succinyl-L-arginine. Succinyl-CoA + L-Arginine <=> CoA + N2-Succinyl-L-arginine (R00832, EC 2.3.1.109). Catalysed by arginine N-succinyltransferase: DR62_77, DR62_78.
Step 2: N2-Succinyl-L-arginine <=> N2-Succinyl-L-ornithine. N2-Succinyl-L-arginine + 2 H2O <=> N2-Succinyl-L-ornithine + CO2 + 2 Ammonia (R04189, EC 3.5.3.23). Catalysed by succinylarginine dihydrolase: DR62_75.
Step 3: N2-Succinyl-L-ornithine <=> N-Succinyl-L-glutamate 5-semialdehyde. N2-Succinyl-L-ornithine + 2-Oxoglutarate <=> N-Succinyl-L-glutamate 5-semialdehyde + L-Glutamate (R04217, EC 2.6.1.81). Catalysed by succinylornithine aminotransferase: DR62_79.
Step 4: N-Succinyl-L-glutamate 5-semialdehyde <=> N-Succinyl-L-glutamate. N-Succinyl-L-glutamate 5-semialdehyde + NAD+ + H2O <=> N-Succinyl-L-glutamate + NADH + H+ (R05049, EC 1.2.1.71). Catalysed by succinylglutamic semialdehyde dehydrogenase: astD (DR62_76).
Step 5: N-Succinyl-L-glutamate <=> L-Glutamate. N-Succinyl-L-glutamate + H2O <=> L-Glutamate + Succinate (R00411, EC 3.5.1.96). Catalysed by succinylglutamate desuccinylase: DR62_74.
